One subsystem of Path2Models BMID000000142707, a genome-scale metabolic model of Clostridium thermocellum (strain DSM 1313 / LMG 6656 / LQ8): 14 reactions and 12 genes.
The model assigns no subsystems; reactions are grouped by the KEGG pathway of their KEGG reaction, so a group may be only a fragment of its pathway. Arrows are two-way because the pipeline did not curate directions.

1. UDP-N-acetylmuramoyl-L-alanyl-D-glutamyl-meso-2,6-diaminoheptanedioate:D-alanyl-D-alanine ligase(ADP-forming), EC 6.3.2.10, 6.3.2.15
   H(+) + UDP-N-acetylmuramoyl-L-alanyl-D-glutamyl-6-carboxy-L-lysyl-D-alanyl-D-alanine + ADP + phosphate ⇌ UDP-N-acetylmuramoyl-L-alanyl-D-gamma-glutamyl-meso-2,6-diaminoheptanedioate(4-) + ATP + D-alanyl-D-alanine  (intracellular)
   Genes: Clo1313_1241
   KEGG R04617

2. D-alanine:D-alanine ligase (ADP-forming), EC 6.3.2.4
   H(+) + D-alanyl-D-alanine + ADP + phosphate ⇌ 2 D-alanine zwitterion + ATP  (intracellular)
   Genes: Clo1313_2609
   KEGG R01150

3. UDP-N-acetylmuramoyl-L-alanyl-D-glutamyl-L-lysine:alanyl-D-alanine ligase (ADP-forming), EC 6.3.2.10
   H(+) + ADP + UDP-N-acetyl-alpha-D-muramoyl-L-alanyl-gamma-D-glutamyl-L-lysyl-D-alanyl-D-alanine + phosphate ⇌ ATP + D-alanyl-D-alanine + UDP-N-acetylmuramoyl-L-alanyl-D-gamma-glutamyl-L-lysine(3-)  (intracellular)
   Genes: Clo1313_1241
   KEGG R04573

4. UDP-N-acetylmuramoyl-L-alanyl-D-glutamate:(L)-meso-2,6-diaminoheptanedioate gamma-ligase (ADP-forming), EC 6.3.2.13
   H(+) + UDP-N-acetylmuramoyl-L-alanyl-D-gamma-glutamyl-meso-2,6-diaminoheptanedioate(4-) + ADP + phosphate ⇌ ATP + meso-2,6-diaminopimelic acid dizwitterion + UDP-N-acetylmuramoyl-L-alanyl-D-glutamate(4-)  (intracellular)
   Genes: Clo1313_1240
   KEGG R02788

5. UDP-N-acetylmuramoyl-L-alanine:D-glutamate ligase(ADP-forming), EC 6.3.2.9
   H(+) + ADP + phosphate + UDP-N-acetylmuramoyl-L-alanyl-D-glutamate(4-) ⇌ UDP-N-acetylmuramoyl-L-alaninate(3-) + ATP + D-glutamate  (intracellular)
   Genes: Clo1313_1172
   KEGG R02783

6. UDP-N-acetylmuramate:L-alanine ligase (ADP-forming), EC 6.3.2.8
   H(+) + UDP-N-acetylmuramoyl-L-alaninate(3-) + ADP + phosphate ⇌ ATP + L-alanine zwitterion + UDP-N-acetyl-alpha-D-muramate  (intracellular)
   Genes: Clo1313_0214
   KEGG R03193

7. UDP-N-acetylmuramate:NADP+ oxidoreductase, EC 1.1.1.158
   H(+) + NADH(2-) + UDP-N-acetyl-3-O-(1-carboxylatovinyl)-alpha-D-glucosamine ⇌ UDP-N-acetyl-alpha-D-muramate + NAD(+)  (intracellular)
   Genes: Clo1313_2119
   KEGG R03191

8. UDP-N-acetylmuramate:NADP+ oxidoreductase, EC 1.1.1.158
   H(+) + UDP-N-acetyl-3-O-(1-carboxylatovinyl)-alpha-D-glucosamine + NADPH ⇌ NADP(+) + UDP-N-acetyl-alpha-D-muramate  (intracellular)
   Genes: Clo1313_2119
   KEGG R03192

9. undecaprenyl-diphosphate phosphohydrolase, EC 3.6.1.27
   H2O + Undecaprenyl diphosphate ⇌ H(+) + ditrans,octacis-undecaprenyl phosphate + phosphate  (intracellular)
   Genes: Clo1313_2978
   KEGG R05627

10. UDPMurAc(oyl-L-Ala-D-gamma-Glu-L-Lys-D-Ala-D-Ala):undecaprenyl-phosphate phospho-N-acetylmuramoyl-pentapeptide-transferase, EC 2.7.8.13
   undecaprenyldiphosphonato-N-acetylmuramoyl-L-alanyl-D-gamma-glutamyl-L-lysyl-D-alanyl-D-alanine + UMP(2-) ⇌ UDP-N-acetyl-alpha-D-muramoyl-L-alanyl-gamma-D-glutamyl-L-lysyl-D-alanyl-D-alanine + ditrans,octacis-undecaprenyl phosphate  (intracellular)
   Genes: Clo1313_1242
   KEGG R05629

11. UDP-N-acetylmuramoyl-L-alanyl-gamma-D-glutamyl-meso-2,6-diaminopimeloyl-D-alanyl-D-alanine:undecaprenyl-phosphate phospho-N-acetylmuramoyl-pentapeptide-transferase, EC 2.7.8.13
   UDP-N-acetylmuramoyl-L-alanyl-D-glutamyl-6-carboxy-L-lysyl-D-alanyl-D-alanine + ditrans,octacis-undecaprenyl phosphate ⇌ N-acetylmuramoyl-L-alanyl-D-glutamyl-meso-2,6-diaminopimelyl-D-alanyl-D-alanine-diphosphoundecaprenol + UMP(2-)  (intracellular)
   Genes: Clo1313_1242
   KEGG R05630

12. UDP-N-acetyl-D-glucosamine:undecaprenyl-diphospho-N-acetylmuramoyl-L-alanyl-gamma-D-glutamyl-meso-2,6-diaminopimeloyl-D-alanyl-D-alanine 4-beta-N-acetylglucosaminlytransferase, EC 2.4.1.227
   H(+) + N-acetylmuramoyl-L-alanyl-D-glutamyl-meso-2,6-diaminopimelyl-D-alanyl-D-alanine-diphosphoundecaprenyl-N-acetylglucosamine + UDP ⇌ N-acetylmuramoyl-L-alanyl-D-glutamyl-meso-2,6-diaminopimelyl-D-alanyl-D-alanine-diphosphoundecaprenol + UDP-N-acetyl-alpha-D-glucosamine(2-)  (intracellular)
   Genes: Clo1313_1244
   KEGG R05032, R06174

13. Phosphoenolpyruvate:UDP-N-acetyl-D-glucosamine 1-carboxyvinyl-transferase, EC 2.5.1.7
   UDP-N-acetyl-alpha-D-glucosamine(2-) + phosphoenolpyruvate ⇌ UDP-N-acetyl-3-O-(1-carboxylatovinyl)-alpha-D-glucosamine + phosphate  (intracellular)
   Genes: Clo1313_0202 or Clo1313_1245 or Clo1313_2989
   KEGG R00660

14. UDP-N-acetyl-D-glucosamine:N-acetyl-alpha-D-muramyl(oyl-L-Ala-gamma-D-Glu-L-Lys-D-Ala-D-Ala)-diphosphoundecaprenol 4-beta-N-acetylglucosaminlytransferase, EC 2.4.1.227
   H(+) + undecaprenyldiphosphonato-N-acetyl-(N-acetylglucosaminyl)muramoyl-L-alanyl-gamma-D-glutamyl-L-lysyl-D-alanyl-D-alanine + UDP ⇌ undecaprenyldiphosphonato-N-acetylmuramoyl-L-alanyl-D-gamma-glutamyl-L-lysyl-D-alanyl-D-alanine + UDP-N-acetyl-alpha-D-glucosamine(2-)  (intracellular)
   Genes: Clo1313_1244
   KEGG R05662, R06173

Genes: Clo1313_1241, Clo1313_1240, Clo1313_0214, Clo1313_1172, Clo1313_2609, Clo1313_0202, Clo1313_1245, Clo1313_2989, Clo1313_2119, Clo1313_2978, Clo1313_1244, Clo1313_1242

Subsystem: Peptidoglycan biosynthesis